638 (emmaatlls/git_repository_emma): Exchange and demand reactions
Organism: an organism or community that the file does not name
13 reactions.

Boundary reactions, extracellular space, both ways: Trans 4 Hydroxy L proline; Arbutin 6-phosphate; Myo-Inositol; D-Mannitol 1-phosphate; L-Rhamnose; Salicylate.

Boundary reactions, cytosol, leaves the system: 5'-deoxyribose; 5-Methylthio-5-deoxy-D-ribulose 1-phosphate; Aminoacetaldehyde; Heme O C49H56FeN4O5; Lipoate (protein bound); (2R,4S)-2-methyl-2,3,3,4-tetrahydroxytetrahydrofuran; Siroheme.